One subsystem of 2025039.0 (lanl/friendlyNets), a genome-scale metabolic model of Pseudolactococcus reticulitermitis: 7 reactions and 9 genes.
The model file names no subsystems; reactions are grouped by the subsystem or pathway that their identifiers have in BiGG, VMH, KEGG or MetaCyc, so a group may be only a fragment of its pathway.

1. dTTP:alpha-D-glucose-1-phosphate thymidylyltransferase, EC 2.7.7.24
   Glucose-1-phosphate + TTP → PPi + dTDPglucose  (cytosol)
   Genes: WP_094785187.1

2. dTDPglucose 4,6-hydro-lyase, EC 4.2.1.46
   dTDPglucose → H2O + dTDP-4-oxo-6-deoxy-D-glucose  (cytosol)
   Genes: WP_094785190.1 or WP_094785204.1

3. dTDP-4-dehydro-6-deoxy-D-glucose 3,5-epimerase, EC 5.1.3.13
   dTDP-4-oxo-6-deoxy-D-glucose ⇌ dTDP-4-oxo-L-rhamnose  (cytosol)
   Genes: WP_094784610.1 or WP_094785188.1

4. dTDP-6-deoxy-L-mannose:NADP+ 4-oxidoreductase, EC 1.1.1.133
   dTDP-rhamnose + NADP ⇌ NADPH + H+ + dTDP-4-oxo-L-rhamnose  (cytosol)
   Genes: WP_094785192.1

5. 1D-myo-Inositol 3-phosphate phosphohydrolase, EC 3.1.3.25
   Inositol 3-phosphate + H2O → Phosphate + L-Inositol  (cytosol)
   Genes: WP_238594977.1

6. myo-Inositol:NAD+ 2-oxidoreductase, EC 1.1.1.18
   NAD + L-Inositol ⇌ 2-Inosose + NADH + H+  (cytosol)
   Genes: WP_094784156.1

7. ATP:D-glucose 6-phosphotransferase, EC 2.7.1.1, 2.7.1.2
   ATP + D-Glucose → ADP + H+ + D-glucose-6-phosphate  (cytosol)
   Genes: WP_094784287.1

Genes: WP_094784610.1, WP_094785188.1, WP_094785190.1, WP_094785204.1, WP_094784156.1, WP_094785187.1, WP_238594977.1, WP_094784287.1, WP_094785192.1

Subsystem: Streptomycin biosynthesis